Transport in Staphylococcus aureus subsp. aureus 11819-97
Subsystem of 1123523.3 (emmamglass/PATHGENN), a genome-scale metabolic model of Staphylococcus aureus subsp. aureus 11819-97. It holds 43 reactions.
The model file names no subsystems; reactions are grouped by the subsystem or pathway that their identifiers have in BiGG, VMH, KEGG or MetaCyc, so a group may be only a fragment of its pathway.

1. Nonpolar-Amino-Acid-Transporting Atpase, EC 3.6.3.22
   L-Proline [extracellular] + H2O [extracellular] + ATP [cytosol] → ADP [cytosol] + Phosphate [cytosol] + H+ [cytosol] + L-Proline [cytosol]

2. L-proline transport via diffusion (extracellular to periplasm)
   L-Proline [extracellular] ⇌ L-Proline [cytosol]

3. deoxyadenosine transport via diffusion (extracellular to periplasm)
   Deoxyadenosine [extracellular] ⇌ Deoxyadenosine [cytosol]

4. Trans-Rxnbwi-115637.Ce.Maizeexp.Trp_Trp, EC 2.A.3.1.-
   L-Tryptophan [extracellular] + H+ [extracellular] ⇌ L-Tryptophan [cytosol] + H+ [cytosol]

5. Rxnbwi-115367.Ce
   Co2+ [extracellular] + H2O [extracellular] + ATP [cytosol] ⇌ ADP [cytosol] + Phosphate [cytosol] + H+ [cytosol] + Co2+ [cytosol]

6. Oxaloacetate Decarboxylase (na pump)
   Oxaloacetate [extracellular] + 2 Na+ [extracellular] + H+ [extracellular] ⇌ 2 Na+ [cytosol] + CO2 [cytosol] + Pyruvate [cytosol]

7. Cotransport of L-phenylalanine and H+
   2 L-Phenylalanine [extracellular] + 2 H+ [extracellular] ⇌ 2 L-Phenylalanine [cytosol] + 2 H+ [cytosol]

8. Trans-Rxnavi-26433.Ce.Brachyexp.2-Deoxyribose_2-Deoxyribose
   Thyminose [extracellular] ⇌ Thyminose [cytosol]

9. calcium (Ca+2) transport via diffusion (extracellular to periplasm)
   Ca2+ [extracellular] ⇌ Ca2+ [cytosol]

10. Trans-Rxnbwi-115637.Ce.Maizeexp.Val_Val
   L-Valine [extracellular] + H+ [extracellular] ⇌ H+ [cytosol] + L-Valine [cytosol]

11. Riboflavin permease
   Riboflavin [extracellular] ⇌ Riboflavin [cytosol]

12. Light_rxn_1
   2 NADPH [cytosol] + O2 [cytosol] + 14 H+ [cytosol] → 2 H2O [extracellular] + 2 NADP [cytosol] + 12 H+ [extracellular]

13. JM_Cre_733
   Oxaloacetate [extracellular] + H+ [extracellular] + Citrate [extracellular] ⇌ Oxaloacetate [cytosol] + H+ [cytosol] + Citrate [cytosol]

14. Trans-Rxnbwi-115637.Ce.Maizeexp.Tyr_Tyr, EC 2.A.3.1.-
   L-Tyrosine [extracellular] + H+ [extracellular] ⇌ H+ [cytosol] + L-Tyrosine [cytosol]

15. deoxycytidine transport via diffusion (extracellular to periplasm)
   Deoxycytidine [extracellular] ⇌ Deoxycytidine [cytosol]

16. deoxyguanosine transport in via proton symport (periplasm)
   Deoxyguanosine [extracellular] + H+ [extracellular] ⇌ H+ [cytosol] + Deoxyguanosine [cytosol]

17. Folate Transport Via Proton Simport
   Folate [extracellular] + H+ [extracellular] ⇌ H+ [cytosol] + Folate [cytosol]

18. Light_rxn_2
   3 Phosphate [extracellular] + 3 ADP [cytosol] + 14 H+ [extracellular] ⇌ 3 H2O [cytosol] + 3 ATP [cytosol] + 11 H+ [cytosol]

19. Cotransport of L-methionine and H+
   2 L-Methionine [extracellular] + 2 H+ [extracellular] ⇌ 2 L-Methionine [cytosol] + 2 H+ [cytosol]

20. Biotin uptake
   H+ [extracellular] + BIOT [extracellular] ⇌ H+ [cytosol] + BIOT [cytosol]

21. TRANS-RXN0-205.cp
   Pyridoxol [extracellular] ⇌ Pyridoxol [cytosol]

22. Thiamine transport via diffusion (extracellular to periplasm)
   Thiamin [extracellular] ⇌ Thiamin [cytosol]

23. Pantothenate transport via diffusion (extracellular to periplasm)
   PAN [extracellular] ⇌ PAN [cytosol]

24. nitrate transport in via proton symport
   H+ [extracellular] + Nitrate [extracellular] ⇌ H+ [cytosol] + Nitrate [cytosol]

25. Nicotinamide Transport
   Nicotinamide [extracellular] ⇌ Nicotinamide [cytosol]

26. Trithionate Reductase
   Ubiquinol-8 [extracellular] + Trithionate [extracellular] ⇌ Sulfite [cytosol] + H2S2O3 [cytosol] + Ubiquinone-8 [cytosol]

27. Abc-Type Manganese Permease Complex, EC 3.6.3.35, 3.A.1.15.-, 7.2.2.c
   Mn2+ [extracellular] + H2O [extracellular] + ATP [cytosol] ⇌ Mn2+ [cytosol] + ADP [cytosol] + Phosphate [cytosol] + H+ [cytosol]

28. Mg2+-Importing Atpase, EC 3.6.3.2, 7.2.2.m
   H2O [extracellular] + ATP [cytosol] + Mg [extracellular] → ADP [cytosol] + Phosphate [cytosol] + H+ [cytosol] + Mg [cytosol]

29. Chloride/Proton Antiport
   2 Cl- [extracellular] + H+ [extracellular] ⇌ H+ [cytosol] + 2 Cl- [cytosol]

30. nitrite Reductase (Ubiquinole-8, periplasm)
   H+ [extracellular] + Nitrite [extracellular] + 3 Ubiquinol-8 [extracellular] → 2 H2O [cytosol] + NH3 [cytosol] + 3 Ubiquinone-8 [cytosol]

31. Cotransport of L-leucine and H+
   2 H+ [extracellular] + 2 L-Leucine [extracellular] ⇌ 2 H+ [cytosol] + 2 L-Leucine [cytosol]

32. sodium independent glutamine/arginine exchange
   L-Arginine [extracellular] + L-Glutamine [extracellular] ⇌ L-Arginine [cytosol] + L-Glutamine [cytosol]

33. Trans-Rxnbwi-115637.Ce.Maizeexp.Thr_Thr
   H+ [extracellular] + L-Threonine [extracellular] ⇌ H+ [cytosol] + L-Threonine [cytosol]

34. Cotransport of L-serine and H+
   2 L-Serine [extracellular] + 2 H+ [extracellular] ⇌ 2 L-Serine [cytosol] + 2 H+ [cytosol]

35. Cotransport of L-alanine and H+
   2 L-Alanine [extracellular] + 2 H+ [extracellular] ⇌ 2 L-Alanine [cytosol] + 2 H+ [cytosol]

36. L-isoleucine transport via diffusion (extracellular to periplasm)
   L-Isoleucine [extracellular] ⇌ L-Isoleucine [cytosol]

37. glucose transport via diffusion (extracellular to periplasm)
   D-Glucose [extracellular] ⇌ D-Glucose [cytosol]

38. Cotransport of L-glycine and H+
   2 Glycine [extracellular] + 2 H+ [extracellular] ⇌ 2 Glycine [cytosol] + 2 H+ [cytosol]

39. Cotransport of L-cysteine and H+
   2 H+ [extracellular] + 2 L-Cysteine [extracellular] ⇌ 2 H+ [cytosol] + 2 L-Cysteine [cytosol]

40. aspartate-glutamate peroxisomal shuttle
   L-Glutamate [extracellular] + L-Aspartate [extracellular] ⇌ L-Glutamate [cytosol] + L-Aspartate [cytosol]

41. L-Lysine Transport Out Via Proton Antiport Reversible
   L-Lysine [extracellular] + H+ [extracellular] ⇌ L-Lysine [cytosol] + H+ [cytosol]

42. Cotransport of L-histidine and H+
   2 H+ [extracellular] + 2 L-Histidine [extracellular] ⇌ 2 H+ [cytosol] + 2 L-Histidine [cytosol]

43. Trans-Rxnbwi-115362.Ce.Maizeexp.Asn_Asn
   L-Asparagine [extracellular] ⇌ L-Asparagine [cytosol]